One subsystem of filtered-Reactions.tbl (DriesClose/Validation-PaRMMoSaHN), a genome-scale metabolic model of an organism or community that the file does not name: 21 reactions and 9 genes.

reaction | equation | compartment | EC | gene rule | PMID
2-phospho-D-glycerate hydro-lyase (phosphoenolpyruvate-forming) | 2-Phospho-D-glycerate <-> H2O + Phosphoenolpyruvate | cytosol | 4.2.1.11 | EGBHEG_25955 | -
ATP:pyruvate 2-O-phosphotransferase | H+ + ADP + Phosphoenolpyruvate -> Pyruvate + ATP | cytosol | 2.7.1.40 | EGBHEG_06850 or EGBHEG_25260 | -
ATP:pyruvate,water phosphotransferase | H2O + Pyruvate + ATP -> Phosphate + 3 H+ + AMP + Phosphoenolpyruvate | cytosol | 2.7.9.2 | - | -
GTP:pyruvate 2-O-phosphotransferase | H+ + Phosphoenolpyruvate + GDP -> Pyruvate + GTP | cytosol | 2.7.1.40 | EGBHEG_06850 or EGBHEG_25260 | -
CTP:pyruvate 2-O-phosphotransferase | H+ + Phosphoenolpyruvate + CDP -> Pyruvate + CTP | cytosol | 2.7.1.40 | EGBHEG_06850 or EGBHEG_25260 | -
UTP:pyruvate 2-O-phosphotransferase | H+ + UDP + Phosphoenolpyruvate -> Pyruvate + UTP | cytosol | 2.7.1.40 | EGBHEG_06850 or EGBHEG_25260 | -
ITP:pyruvate 2-O-phosphotransferase | H+ + Phosphoenolpyruvate + IDP -> Pyruvate + ITP | cytosol | 2.7.1.40 | EGBHEG_06850 or EGBHEG_25260 | -
dATP:pyruvate 2-O-phosphotransferase | H+ + Phosphoenolpyruvate + dADP -> Pyruvate + dATP | cytosol | 2.7.1.40 | EGBHEG_06850 or EGBHEG_25260 | -
dGTP:pyruvate 2-O-phosphotransferase | H+ + Phosphoenolpyruvate + dGDP -> Pyruvate + dGTP | cytosol | 2.7.1.40 | EGBHEG_06850 or EGBHEG_25260 | -
NTP:pyruvate O2-phosphotransferase | H+ + Phosphoenolpyruvate + NDP -> Pyruvate + NTP | cytosol | 2.7.1.40 | EGBHEG_06850 or EGBHEG_25260 | -
D-glucose-6-phosphate aldose-ketose-isomerase | D-glucose-6-phosphate <-> D-fructose-6-phosphate | cytosol | 5.3.1.9 | EGBHEG_08375 or EGBHEG_23370 | -
beta-D-Glucose 6-phosphate ketol-isomerase | beta-D-Glucose 6-phosphate <-> D-fructose-6-phosphate | cytosol | 5.3.1.9 | EGBHEG_08375 or EGBHEG_23370 | -
D-fructose-1,6-bisphosphate D-glyceraldehyde-3-phosphate-lyase (glycerone-phosphate-forming) | D-fructose-1,6-bisphosphate <-> Glycerone-phosphate + Glyceraldehyde3-phosphate | cytosol | 4.1.2.13, 4.1.2.7 | EGBHEG_00765 | -
D-glyceraldehyde-3-phosphate aldose-ketose-isomerase | Glyceraldehyde3-phosphate <-> Glycerone-phosphate | cytosol | 5.3.1.1 | EGBHEG_07860 or EGBHEG_25940 | -
Sedoheptulose 1,7-bisphosphate D-glyceraldehyde-3-phosphate-lyase | Sedoheptulose 1,7-bisphosphate <-> Glycerone-phosphate + D-Erythrose4-phosphate | cytosol | 4.1.2.13, 4.1.2.7 | EGBHEG_00765 | -
D-Fructose 1-phosphate D-glyceraldehyde-3-phosphate-lyase | D-fructose-1-phosphate <-> Glycerone-phosphate + D-Glyceraldehyde | cytosol | 4.1.2.13, 4.1.2.7 | EGBHEG_00765 | -
beta-D-fructose-1,6-bisphosphate D-glyceraldehyde-3-phosphate-lyase (glycerone-phosphate-forming) | 1,6-di-O-phosphonato-beta-D-fructofuranose <-> Glycerone-phosphate + Glyceraldehyde3-phosphate | cytosol | 4.1.2.13, 4.1.2.7 | EGBHEG_00765 | -
2-Phospho-D-glycerate 2,3-phosphomutase | 2-Phospho-D-glycerate <-> 3-Phosphoglycerate | cytosol | 5.4.2.12 | EGBHEG_25945 | -
alpha-D-Glucose 6-phosphate ketol-isomerase | D-glucose-6-phosphate <-> beta-D-Glucose 6-phosphate | cytosol | 5.3.1.9 | EGBHEG_08375 or EGBHEG_23370 | -
3-Phospho-D-erythronate hydro-lyase | 3-Phospho-D-erythronate <-> H2O + Phosphoenol-4-deoxy-3-tetrulosonate | cytosol | 4.2.1.11 | EGBHEG_25955 | -
alpha-D-Glucose 6-phosphate ketol-isomerase | 6-O-phosphonato-alpha-D-glucopyranose <-> 6-O-phosphonato-beta-D-fructofuranose | cytosol | 5.3.1.9 | EGBHEG_08375 or EGBHEG_23370 | -

Genes: EGBHEG_06850, EGBHEG_25260, EGBHEG_25955, EGBHEG_08375, EGBHEG_23370, EGBHEG_07860, EGBHEG_25940, EGBHEG_00765, EGBHEG_25945

Subsystem: glycolysis V (Pyrococcus)